# Cardiolipin Biosynthesis CL(i-14:0/i-21:0/23:0/25:0) (SMP0486584)

Organism: Homo sapiens
Category: Metabolite Pathway / Metabolic

## Description
Cardiolipin (CL) is an important component of the inner mitochondrial membrane where it constitutes about 20% of the total lipid composition. It is essential for the optimal function of numerous enzymes that are involved in mitochondrial energy metabolism (Wikipedia). Cardiolipin biosynthesis occurs mainly in the mitochondria, but there also exists an alternative synthesis route for CDP-diacylglycerol that takes place in the endoplasmic reticulum. This second route may supplement this pathway. All membrane-localized enzymes are coloured dark green in the image. First, dihydroxyacetone phosphate (or glycerone phosphate) from glycolysis is used by the cytosolic enzyme glycerol-3-phosphate dehydrogenase [NAD(+)] to synthesize sn-glycerol 3-phosphate. Second, the mitochondrial outer membrane enzyme glycerol-3-phosphate acyltransferase esterifies an acyl-group to the sn-1 position of sn-glycerol 3-phosphate to form 1-acyl-sn-glycerol 3-phosphate (lysophosphatidic acid or LPA). Third, the enzyme 1-acyl-sn-glycerol-3-phosphate acyltransferase converts LPA into phosphatidic acid (PA or 1,2-diacyl-sn-glycerol 3-phosphate) by esterifying an acyl-group to the sn-2 position of the glycerol backbone. PA is then transferred to the inner mitochondrial membrane to continue cardiolipin synthesis. Fourth, magnesium-dependent phosphatidate cytidylyltransferase catalyzes the conversion of PA into CDP-diacylglycerol. Fifth, CDP-diacylglycerol--glycerol-3-phosphate 3-phosphatidyltransferase synthesizes phosphatidylglycerophosphate (PGP). Sixth, phosphatidylglycerophosphatase and protein-tyrosine phosphatase dephosphorylates PGP to form phosphatidylglycerol (PG). Last, cardiolipin synthase catalyzes the synthesis of cardiolipin by transferring a phosphatidyl group from a second CDP-diacylglycerol to PG. It requires a divalent metal cation cofactor.

## Reactions among these elements
1. Dihydroxyacetone phosphate + NADH => Glycerol 3-phosphate + NAD; enzyme: Glycerol-3-phosphate dehydrogenase [NAD(+)], cytoplasmic (GPD1)
2. Isotetradecanoyl-CoA + Glycerol 3-phosphate => Coenzyme A + LysoPA(i-14:0/0:0); enzyme: Glycerol-3-phosphate acyltransferase (GPAM)

## Proteins
Glycerol-3-phosphate dehydrogenase [NAD(+)], cytoplasmic (GPD1, P21695); 1-Acyl-sn-glycerol-3-phosphate acyltransferase epsilon (AGPAT5, Q9NUQ2); Phosphatidate cytidylyltransferase 2 (CDS2, O95674); CDP-diacylglycerol--glycerol-3-phosphate 3-phosphatidyltransferase, mitochondrial (PGS1, Q32NB8); Phosphatidylglycerophosphatase and protein-tyrosine phosphatase 1 (PTPMT1, Q8WUK0); Cardiolipin synthase (CRLS1, Q9UJA2); Glycerol-3-phosphate acyltransferase

## Genes in the diagram
GPAM

## Metabolites
CDP-DG(i-14:0/i-21:0); Coenzyme A; Cytidine monophosphate; Cytidine triphosphate; Dihydroxyacetone phosphate; Glycerol 3-phosphate; Hydrogen Ion; Isoheneicosanoyl-CoA; Isotetradecanoyl-CoA; LysoPA(i-14:0/0:0); NAD; NADH; PG(16:0/16:0); Phosphate; Pyrophosphate; Water

## References
PMID 16678169, PMID 21173190, PMID 22409430, PMID 18238778, PMID 24549054, PMID 7772607, PMID 14702039, PMID 17974005